mbry_add_from_modelseed_222 (xinlia/BuildGEM): One carbon pool by folate
Organism: Methylocystis bryophila
14 reactions.
The model file names no subsystems; reactions are grouped by the subsystem or pathway that their identifiers have in BiGG, VMH, KEGG or MetaCyc, so a group may be only a fragment of its pathway.

reaction | equation | compartment | EC | gene rule | PMID
5-methyltetrahydrofolate:NAD+ oxidoreductase | NAD + 5-Methyltetrahydrofolate → NADH + H+ + 5-10-Methylenetetrahydrofolate | cytosol | 1.5.1.20 | - | -
5,10-methylenetetrahydrofolate:NADP+ oxidoreductase | NADP + 5-10-Methylenetetrahydrofolate ⇌ NADPH + 5-10-Methenyltetrahydrofolate | cytosol | 1.5.1.5 | - | -
5,10-Methenyltetrahydrofolate 5-hydrolase(decyclizing) | H2O + 5-10-Methenyltetrahydrofolate ⇌ H+ + 10-Formyltetrahydrofolate | cytosol | 3.5.4.9 | - | -
10-Formyltetrahydrofolate:L-methionyl-tRNA N-formyltransferase | L-Methionyl-tRNA + 10-Formyltetrahydrofolate → N-Formylmethionyl-tRNA + H+ + Tetrahydrofolate | cytosol | 2.1.2.9 | - | -
rxn03005 | 2 H+ + Tetrahydrofolate + N-Formyl-GAR → 5-10-Methenyltetrahydrofolate + H2O + GAR | cytosol | 2.1.2.2 | - | -
S-Aminomethyldihydrolipoylprotein:(6S)-tetrahydrofolate aminomethyltransferase (ammonia-forming) | H2O + 5-10-Methenyltetrahydrofolate → H+ + 5-Formyltetrahydrofolate | cytosol | 2.1.2.10 | - | -
5-Formyltetrahydrofolate cyclo-ligase (ADP-forming) | 5-Formyltetrahydrofolate + ATP → ADP + Phosphate + 5-10-Methenyltetrahydrofolate | cytosol | 6.3.3.2 | - | -
5,6,7,8-Tetrahydrofolate:NAD+ oxidoreductase | NAD + Tetrahydrofolate ⇌ NADH + H+ + Dihydrofolate | cytosol | 1.5.1.3 | - | -
Dihydrofolate:NAD+ oxidoreductase | NAD + Dihydrofolate ⇌ Folate + NADH + H+ | cytosol | 1.5.1.3 | - | -
Dihydrofolate:NADP+ oxidoreductase | NADP + Dihydrofolate ⇌ NADPH + H+ + Folate | cytosol | 1.5.1.3 | - | -
5,6,7,8-tetrahydrofolate:NADP+ oxidoreductase | 2 NADPH + 2 H+ + Folate → 2 NADP + Tetrahydrofolate | cytosol | 1.5.1.3 | - | -
Formate:tetrahydrofolate ligase (ADP-forming) | ATP + Formate + Tetrahydrofolate → ADP + Phosphate + 10-Formyltetrahydrofolate | cytosol | 6.3.4.3 | - | -
5,6,7,8-Tetrahydrofolate:NAD+ oxidoreductase | 2 NAD + Tetrahydrofolate → 2 NADH + 2 H+ + Folate | cytosol | 1.5.1.3 | - | -
5,6,7,8-Tetrahydrofolate:NADP+ oxidoreductase | NADP + Tetrahydrofolate ⇌ NADPH + H+ + Dihydrofolate | cytosol | 1.5.1.3 | - | -